Cysteine and methionine metabolism in Yarrowia lipolytica
Subsystem of Genome-scale model of Yarrowia lipolytica W29 (yhong075-sketch/iyali26_gem), a genome-scale metabolic model of Yarrowia lipolytica. It holds 28 reactions and 29 genes.

1. homoserine O-trans-acetylase, EC 2.3.1.31
   acetyl-CoA + L-homoserine → CoA + O-acetyl-L-homoserine  (cytoplasm)
   Genes: YALI1_C33270g [YALI1C33270g] or COBRAProtein427 [YALI1E01235g]

2. cystathionine gamma-synthase, EC 2.5.1.48
   L-cysteine + O-acetyl-L-homoserine → acetate + L-cystathionine  (cytoplasm)
   Genes: YALI1_D21408g [YALI1D21408g]

3. cystathionine b-lyase, EC 4.4.1.8, 4.4.1.13
   H2O + L-cystathionine → pyruvate + ammonium + L-homocysteine  (cytoplasm)
   Genes: YALI1_D00614g [YALI1D00614g]

4. 5-methyltetrahydropteroyltriglutamate-homocysteine S-methyltransferase, EC 2.1.1.14
   5-methyltetrahydropteroyltri-L-glutamic acid + L-homocysteine → L-methionine + tetrahydropteroyltri-L-glutamic acid  (cytoplasm)
   Genes: COBRAProtein64 [YALI1E15659g]

5. methionine adenosyltransferase, EC 2.5.1.6
   H2O + L-methionine + ATP → phosphate + diphosphate + S-adenosyl-L-methionine  (cytoplasm)
   Genes: YALI1_B19079g [YALI1B19079g]

6. adenosylmethionine decarboxylase, EC 4.1.1.50
   H+_p+1 + S-adenosyl-L-methionine → CO2 + S-adenosylmethioninamine  (cytoplasm)
   Genes: COBRAProtein106 [YALI1D09712g] or YALI1_E24149g [YALI1E24149g]

7. spermidine synthase, EC 2.5.1.16
   S-adenosylmethioninamine + putrescine → H+_p+1 + 5'-S-methyl-5'-thioadenosine + spermidine  (cytoplasm)
   Genes: YALI1_E05701g [YALI1E05701g] or YALI1_E39295g [YALI1E39295g]

8. 5-methylthioribose-1-phosphate isomerase, EC 5.3.1.23
   S-methyl-5-thio-alpha-D-ribose 1-phosphate + 2 H+_p+1 ⇌ S-methyl-5-thio-D-ribulose 1-phosphate  (cytoplasm)
   Genes: COBRAProtein66 [YALI1A16642g]

9. 5-methylthio-5-deoxy-D-ribulose 1-phosphate dehydratase, EC 4.2.1.109
   S-methyl-5-thio-D-ribulose 1-phosphate → 5-(methylsulfanyl)-2,3-dioxopentyl phosphate + H2O + 2 H+_p+1  (cytoplasm)
   Genes: COBRAProtein65 [YALI1C28497g]

10. cysteine synthase, EC 2.5.1.47
   hydrogen sulfide + O-acetyl-L-serine + H+_p+1 → acetate + L-cysteine  (cytoplasm)
   Genes: COBRAProtein257 [YALI1E10364g] or YALI1_F18920g [YALI1F18920g] or YALI1_D33380g [YALI1D33380g]

11. O-succinylhomoserine lyase (L-cysteine), EC 2.5.1.48, 4.4.1.1, 4.4.1.13
   L-cysteine + O-succinyl-L-homoserine ⇌ L-cystathionine + succinate  (cytoplasm)
   Genes: YALI1_D00614g [YALI1D00614g] or YALI1_F08705g [YALI1F08705g]

12. L-Cysteine:oxygen oxidoreductase, EC 1.13.11.20
   oxygen + L-cysteine → H+_p+1 + 3-Sulfino-L-alanine  (cytoplasm)
   Genes: COBRAProtein1042 [YALI1F15367g]

13. O-acetylhomoserine (thiol)-lyase, EC 2.5.1.49
   O-acetyl-L-homoserine + hydrogen sulfide + H+_p+1 → L-homocysteine + acetate  (cytoplasm)
   Genes: YALI1_D33380g [YALI1D33380g]

14. homocysteine S-methyltransferase, EC 2.1.1.10, 2.1.1.-
   L-homocysteine + S-adenosyl-L-methionine → L-methionine + S-adenosyl-L-homocysteine  (cytoplasm)
   Genes: YALI1_F32969g [YALI1F32969g]

15. adenosylhomocysteinase, EC 3.3.1.1, 3.13.2.1
   H2O + S-adenosyl-L-homocysteine → L-homocysteine + adenosine  (cytoplasm)
   Genes: YALI1_F15517g [YALI1F15517g]

16. 3-sulfino-L-alanine:2-oxoglutarate aminotransferase, EC 2.6.1.1
   H+_p+1 + 2-oxoglutarate + 3-Sulfino-L-alanine → L-glutamate + 3-Sulfinylpyruvate  (cytoplasm)
   Genes: YALI1_B03198g [YALI1B03198g] or YALI1_F36966g [YALI1F36966g]

17. NO NAME
   H2O + 3-Sulfinylpyruvate → pyruvate + H+_p+1 + sulphite  (cytoplasm)

18. 3-Mercaptopyruvate:cyanide sulfurtransferase, EC 2.8.1.2
   sulphite + Mercaptopyruvate → pyruvate + Thiosulfate  (cytoplasm)
   Genes: YALI1_F30877g [YALI1F30877g]

19. O3-acetyl-L-serine:thiosulfate 2-amino-2-carboxyethyltransferase (reducing, L-cysteine-forming); O3-acetyl-L-serine acetate-lyase (thiosulfate-reducing, L-cysteine-forming), EC 2.5.1.47
   O-acetyl-L-serine + Thiosulfate + Thioredoxin → H+_p+1 + acetate + L-cysteine + sulphite + Thioredoxin disulfide  (cytoplasm)
   Genes: YALI1_D33380g [YALI1D33380g] or COBRAProtein257 [YALI1E10364g] or YALI1_F18920g [YALI1F18920g]

20. L-Cysteine:2-oxoglutarate aminotransferase, EC 2.6.1.1
   2-oxoglutarate + L-cysteine ⇌ L-glutamate + Mercaptopyruvate  (cytoplasm)
   Genes: YALI1_B03198g [YALI1B03198g] or YALI1_F36966g [YALI1F36966g]

21. 2-keto-4-methylthiobutyrate transamination, EC 2.6.1.57
   4-methylthio-2-oxobutanoate + L-glutamate → 2-oxoglutarate + L-methionine  (cytoplasm)

22. 2,3-diketo-5-methylthio-1-phosphopentane degradation reaction, EC 1.13.11.54, 1.13.11.53, 3.1.3.77
   5-(methylsulfanyl)-2,3-dioxopentyl phosphate + 3 H2O → 6 H+_p+1 + 4-methylthio-2-oxobutanoate + formate + phosphate  (cytoplasm)
   Genes: COBRAProtein11 [YALI1A14287g] and COBRAProtein12 [YALI1D20706g]

23. 5'-methylthioadenosine phosphorylase, EC 2.4.2.28
   phosphate + 5'-S-methyl-5'-thioadenosine → adenine + S-methyl-5-thio-alpha-D-ribose 1-phosphate + 2 H+_p+1  (cytoplasm)
   Genes: COBRAProtein56 [YALI1B17871g]

24. O-acetylhomoserine (thiol)-lyase, EC 2.5.1.49
   O-acetyl-L-homoserine + methanethiol → L-methionine + acetate  (cytoplasm)
   Genes: YALI1_D33380g [YALI1D33380g]

25. serine O-acetyltransferase, EC 2.3.1.30
   acetyl-CoA + L-serine → CoA + O-acetyl-L-serine  (cytoplasm)

26. O-succinylhomoserine lyase (elimination), EC 2.5.1.48
   O-succinyl-L-homoserine → ammonium + 2-oxobutanoate + succinate  (cytoplasm)
   Genes: YALI1_C30440g [YALI1C30440g] or YALI1_D21408g [YALI1D21408g] Closed in the default model.

27. L-Serine hydro-lyase, EC 4.3.1.17
   L-serine → H2O + dehydroalanine  (cytoplasm)
   Genes: COBRAProtein470 [YALI1E12987g] or YALI1_B21155g [YALI1B21155g]

28. L-methionine:oxidized-thioredoxin S-oxidoreductase, EC 1.8.4.13, 1.8.4.14
   Thioredoxin + L-Methionine S-oxide → H2O + L-methionine + Thioredoxin disulfide  (cytoplasm)
   Genes: YALI1_F32534g [YALI1F32534g]